Reactions with no subsystem in Pantoea dispersa
Subsystem of Pantoea.dispersa_29_model (LanCong07/maize), a genome-scale metabolic model of Pantoea dispersa. It holds 93 reactions and 1 gene.

- Decanoyl-CoA (n-C10:0CoA) + Nicotinamide adenine dinucleotide -> Trans-Dec-2-enoyl-CoA + H+ + Nicotinamide adenine dinucleotide - reduced in the cytosol. Acyl-CoA dehydrogenase (decanoyl-CoA) (EC 1.3.99.3), encoded by bin1_fa_27.
- Dodecanoyl-CoA (n-C12:0CoA) + Nicotinamide adenine dinucleotide -> Trans-Dodec-2-enoyl-CoA + H+ + Nicotinamide adenine dinucleotide - reduced in the cytosol. Acyl-CoA dehydrogenase (dodecanoyl-CoA), encoded by bin1_fa_27.
- 2-Oxobutanoate <-> in the extracellular space. 2-Oxobutanoate exchange, no gene assigned.
- 4-Aminobenzoate <-> in the extracellular space. 4 Aminobenzoate exchange, no gene assigned.
- L-alanine-D-glutamate-meso-2,6-diaminoheptanedioate-D-alanine <-> in the extracellular space. L-alanine-D-glutamate-meso-2,6-diaminoheptanedioate-D-alanine exchange, no gene assigned.
- 3 hydroxydecanoic acid <-> in the extracellular space. R  3 hydroxydecanoic acid exchange, no gene assigned.
- Acetate <-> in the extracellular space. Acetate exchange, no gene assigned.
- Acetone <-> in the extracellular space. Acetone exchange, no gene assigned.
- N-Acetylneuraminate <-> in the extracellular space. N-Acetylneuraminate exchange, no gene assigned.
- L-Alanine <-> in the extracellular space. L-Alanine exchange, no gene assigned.
- D-Alanyl-D-alanine <-> in the extracellular space. D-Alanyl-D-alanine exchange, no gene assigned.
- AMP <-> in the extracellular space. AMP exchange, no gene assigned.
- N-Acetyl-D-glucosamine(anhydrous)N-Acetylmuramic acid <-> in the extracellular space. N-Acetyl-D-glucosamine(anhydrous)N-Acetylmuramic acid exchange, no gene assigned.
- L-Arginine <-> in the extracellular space. L-Arginine exchange, no gene assigned.
- L-Asparagine <-> in the extracellular space. L-Asparagine exchange, no gene assigned.
- L-Aspartate <-> in the extracellular space. L-Aspartate exchange, no gene assigned.
- Benzoate <-> in the extracellular space. Benzoate exchange, no gene assigned.
- Calcium <-> in the extracellular space. Calcium exchange (EC 3.6.3.8), no gene assigned.
- Cellobiose <-> in the extracellular space. Cellobiose exchange, no gene assigned.
- Cys Gly <-> in the extracellular space. Cys-Gly exchange, no gene assigned.
- L-Citrulline <-> in the extracellular space. L-Citrulline exchange, no gene assigned.
- Chloride <-> in the extracellular space. Chloride exchange, no gene assigned.
- CMP <-> in the extracellular space. CMP exchange, no gene assigned.
- CO2 <-> in the extracellular space. CO2 exchange, no gene assigned.
- Coenzyme A <-> in the extracellular space. EX coa LPAREN e RPAREN, no gene assigned.
- Co2+ <-> in the extracellular space. Co2+ exchange, no gene assigned.
- L-Carnitine <-> in the extracellular space. L-Carnitine exchange, no gene assigned.
- Copper <-> in the extracellular space. Cu2+ exchange, no gene assigned.
- L-Cysteine <-> in the extracellular space. L-Cysteine exchange, no gene assigned.
- Decanoate (n-C10:0) <-> in the extracellular space. Decanoate (n-C10:0) exchange, no gene assigned.
- DTMP <-> in the extracellular space. DTMP exchange, no gene assigned.
- 1-deoxy-D-xylulose <-> in the extracellular space. 1-deoxy-D-xylulose Exchange, no gene assigned.
- Ethanol <-> in the extracellular space. Ethanol exchange, no gene assigned.
- D-Fructose 6-phosphate <-> in the extracellular space. D-fructose 6-phosphate exchange, no gene assigned.
- Fe2+ <-> in the extracellular space. Fe2+ exchange, no gene assigned.
- Iron (Fe3+) <-> in the extracellular space. Fe3+ exchange, no gene assigned.
- Ferrypyoverdine P putida KT2440 specific <-> in the extracellular space. Ferrypyoverdine  P putida KT2440 specific  exchange, no gene assigned.
- Folate <-> in the extracellular space. EX fol LPAREN e RPAREN, no gene assigned.
- Formate <-> in the extracellular space. Formate exchange, no gene assigned.
- D-Galactose <-> in the extracellular space. D-Galactose exchange, no gene assigned.
- D-Glucose <-> in the extracellular space. D-Glucose exchange, no gene assigned.
- L-Glutamine <-> in the extracellular space. L-Glutamine exchange, no gene assigned.
- L-Glutamate <-> in the extracellular space. L-Glutamate exchange, no gene assigned.
- Glyoxylate <-> in the extracellular space. Glyoxylate exchange, no gene assigned.
- Glycine betaine <-> in the extracellular space. Glycine betaine exchange, no gene assigned.
- GMP <-> in the extracellular space. GMP exchange, no gene assigned.
- Reduced glutathione <-> in the extracellular space. Reduced glutathione exchange, no gene assigned.
- H2O <-> in the extracellular space. H2O exchange, no gene assigned.
- Hydrogen sulfide <-> in the extracellular space. Hydrogen sulfide exchange, no gene assigned.
- H+ <-> in the extracellular space. H+ exchange, no gene assigned.
- Hexadecanoate (n-C16:0) <-> in the extracellular space. Hexadecanoate (n-C16:0) exchange, no gene assigned.
- L-Histidine <-> in the extracellular space. L-Histidine exchange, no gene assigned.
- Hexanoate (n-C6:0) <-> in the extracellular space. Hexanoate (n-C6:0) exchange, no gene assigned.
- L-Isoleucine <-> in the extracellular space. L-Isoleucine exchange, no gene assigned.
- Potassium <-> in the extracellular space. K+ exchange, no gene assigned.
- Lactose <-> in the extracellular space. Lactose exchange, no gene assigned.
- L-Leucine <-> in the extracellular space. L-Leucine exchange, no gene assigned.
- L-Lysine <-> in the extracellular space. L-Lysine exchange, no gene assigned.
- L-Malate <-> in the extracellular space. L-Malate exchange, no gene assigned.
- Maltoheptaose <-> in the extracellular space. EX malthp LPAREN e RPAREN, no gene assigned.
- Maltotriose <-> in the extracellular space. Maltotriose exchange, no gene assigned.
- Melibiose <-> in the extracellular space. Melibiose exchange, no gene assigned.
- L-Methionine <-> in the extracellular space. L-Methionine exchange, no gene assigned.
- Magnesium <-> in the extracellular space. Mg exchange, no gene assigned.
- Manganese <-> in the extracellular space. Mn2+ exchange, no gene assigned.
- Nicotinate <-> in the extracellular space. Nicotinate exchange, no gene assigned.
- NMN <-> in the extracellular space. NMN exchange, no gene assigned.
- Nitrite <-> in the extracellular space. Nitrite exchange, no gene assigned.
- O2 <-> in the extracellular space. O2 exchange, no gene assigned.
- Octadecanoate (n-C18:0) <-> in the extracellular space. Octadecanoate (n-C18:0) exchange, no gene assigned.
- Octadecenoate (n-C18:1) <-> in the extracellular space. Octadecenoate (n-C18:1) exchange, no gene assigned.
- Octanoate (n-C8:0) <-> in the extracellular space. Octanoate (n-C8:0) exchange, no gene assigned.
- Octacosanoyl-CoA <-> in the extracellular space. Octscoa exchange, no gene assigned.
- L-Phenylalanine <-> in the extracellular space. L-Phenylalanine exchange, no gene assigned.
- Phosphate <-> in the extracellular space. Phosphate exchange, no gene assigned.
- (R)-Pantothenate <-> in the extracellular space. (R)-Pantothenate exchange, no gene assigned.
- L-Proline <-> in the extracellular space. L-Proline exchange, no gene assigned.
- Pyoverdine P putida specific <-> in the extracellular space. Pyoverdine  P putida specific  exchange, no gene assigned.
- Quinate <-> in the extracellular space. Quinate exchange, no gene assigned.
- Riboflavin C17H20N4O6 <-> in the extracellular space. Riboflavin exchange, no gene assigned.
- L-Serine <-> in the extracellular space. L-Serine exchange, no gene assigned.
- Succinate <-> in the extracellular space. Succinate exchange, no gene assigned.
- Thiamin <-> in the extracellular space. Thiamin exchange, no gene assigned.
- L-Threonine <-> in the extracellular space. L-Threonine exchange, no gene assigned.
- L-Tryptophan <-> in the extracellular space. L-Tryptophan exchange, no gene assigned.
- Tetradecanoate (n-C14:0) <-> in the extracellular space. Tetradecanoate (n-C14:0) exchange, no gene assigned.
- Trithionate <-> in the extracellular space. Trithionate Exchange, no gene assigned.
- L-Tyrosine <-> in the extracellular space. L-Tyrosine exchange, no gene assigned.
- UDP-N-acetyl-3-O-(1-carboxyvinyl)-D-glucosamine <-> in the extracellular space. EX_uaccg_e, no gene assigned.
- Undecaprenyl phosphate <-> in the extracellular space. Undecaprenyl phosphate exchange, no gene assigned.
- L-Valine <-> in the extracellular space. L-Valine exchange, no gene assigned.
- Zinc <-> in the extracellular space. Zinc exchange, no gene assigned.
- 0.000223 10-Formyltetrahydrofolate + 0.513689 L-Alanine + 0.000223 S-Adenosyl-L-methionine + 0.295792 L-Arginine + 0.241055 L-Asparagine + 0.241055 L-Aspartate + 54.1248 ATP + 0.005205 Calcium + 0.005205 Chloride + 0.000576 Coenzyme A + 0.0001 Co2+ + 0.133508 CTP + 0.000709 Copper + 0.09158 L-Cysteine + 0.026166 DATP + 0.027017 DCTP + 0.027017 DGTP + 0.026166 DTTP + 0.000223 Flavin adenine dinucleotide oxidized + 0.006715 Fe2+ + 0.007808 Iron (Fe3+) + 0.26316 L-Glutamine + 0.26316 L-Glutamate + 0.612638 Glycine + 0.215096 GTP + 48.6015 H2O + 0.094738 L-Histidine + 0.290529 L-Isoleucine + 0.195193 Potassium + 0.450531 L-Leucine + 0.343161 L-Lysine + 0.153686 L-Methionine + 0.008675 Magnesium + 0.000223 5,10-Methylenetetrahydrofolate + 0.000691 Manganese + 0.0001 Menaquinol 8 + 0.001831 Nicotinamide adenine dinucleotide + 0.000447 Nicotinamide adenine dinucleotide phosphate + 0.185265 L-Phenylalanine + 0.221055 L-Proline + 0.000223 Pyridoxal 5'-phosphate + 0.000223 Riboflavin C17H20N4O6 + 0.215792 L-Serine + 0.004338 Sulfate + 0.000223 5,6,7,8-Tetrahydrofolate + 0.000223 Thiamine diphosphate + 0.253687 L-Threonine + 0.056843 L-Tryptophan + 0.137896 L-Tyrosine + 0.1 Undecaprenyl-diphospho-N-acetylmuramoyl-(N-acetylglucosamine)-L-ala-D-glu-meso-2,6-diaminopimeloyl-D-ala-D-ala + 0.144104 UTP + 0.423162 L-Valine + 0.000341 Zinc -> 53.95 ADP + 53.95 H+ + 53.9457 Phosphate + 0.773903 Diphosphate in the cytosol. Biomass reaction, no gene assigned.